One subsystem of metacyc_16_0_correct_with_REVERSE (sthiele/pyasp), a genome-scale metabolic model of an organism or community that the file does not name: 46 reactions.
The model file names no subsystems; reactions are grouped by the subsystem or pathway that their identifiers have in BiGG, VMH, KEGG or MetaCyc, so a group may be only a fragment of its pathway.

1. rxn00418
   L-serine: C3H7NO3 + ATP: C10H12N5O13P3 ⇌ L-seryl-AMP: C13H18N6O9P + diphosphate: HO7P2  (CCO-CYTOSOL)

2. N-(5-Phospho-D-ribosyl)anthranilate:pyrophosphate
   N-(5+-phosphoribosyl)-anthranilate: C12H13NO9P + diphosphate: HO7P2 ⇌ anthranilate: C7H6NO2 + 5-phospho-alpha-D-ribose 1-diphosphate: C5H8O14P3  (CCO-CYTOSOL)

3. Chorismate pyruvate-lyase (amino-accepting)
   chorismate: C10H8O6 + L-glutamine: C5H10N2O3 ⇌ H+: H + anthranilate: C7H6NO2 + L-glutamate: C5H8NO4 + pyruvate: C3H3O3  (CCO-CYTOSOL)

4. L-Tyrosine:2-oxoglutarate aminotransferase
   L-tyrosine: C9H11NO3 + 2-oxoglutarate: C5H4O5 ⇌ 4-hydroxyphenylpyruvate: C9H7O4 + L-glutamate: C5H8NO4  (CCO-CYTOSOL)

5. chorismate:L-glutamine aminotransferase
   chorismate: C10H8O6 + L-glutamine: C5H10N2O3 ⇌ 4-amino-4-deoxychorismate: C10H10NO5 + L-glutamate: C5H8NO4  (CCO-CYTOSOL)

6. 7,8-dihydropteroate:L-glutamate ligase (ADP-forming)
   L-glutamate: C5H8NO4 + 7,8-dihydropteroate: C14H13N6O3 + ATP: C10H12N5O13P3 → H+: H + 7,8-dihydrofolate monoglutamate: C19H19N7O6 + phosphate: HO4P + ADP: C10H12N5O10P2  (CCO-CYTOSOL)

7. ATP:shikimate 3-phosphotransferase
   shikimate: C7H9O5 + ATP: C10H12N5O13P3 ⇌ H+: H + shikimate-3-phosphate: C7H8O8P + ADP: C10H12N5O10P2  (CCO-CYTOSOL)

8. enterochelin synthase
   3 2,3-dihydroxybenzoyl-AMP: C17H17N5O10P + 3 L-seryl-AMP: C13H18N6O9P ⇌ 6 H+: H + enterobactin: C30H27N3O15 + 6 AMP: C10H12N5O7P  (CCO-CYTOSOL)

9. Shikimate:NADP+ 5-oxidoreductase
   3-dehydroshikimate: C7H7O5 + NAD(P)H: + H+: H → shikimate: C7H9O5 + NAD(P)+:  (CCO-CYTOSOL)

10. Shikimate:NADP+ 5-oxidoreductase
   shikimate: C7H9O5 + NADP+: C21H25N7O17P3 ⇌ H+: H + 3-dehydroshikimate: C7H7O5 + NADPH: C21H26N7O17P3  (CCO-CYTOSOL)

11. 1,4-dihydroxy-2-naphthoate octaprenyltransferase
   all-trans-octaprenyl diphosphate: C40H65O7P2 + 1,4-dihydroxy-2-naphthoate: C11H7O4 + H+: H → demethylmenaquinol-8: C50H72O2 + diphosphate: HO7P2 + CO2: CO2  (CCO-CYTOSOL)

12. Prephenate hydro-lyase (decarboxylating)
   H+: H + prephenate: C10H8O6 ⇌ keto-phenylpyruvate: C9H7O3 + H2O: H2O + CO2: CO2  (CCO-CYTOSOL)

13. Phosphoenolpyruvate:D-erythrose-4-phosphate
   phosphoenolpyruvate: C3H2O6P + D-erythrose-4-phosphate: C4H7O7P + H2O: H2O ⇌ 3-deoxy-D-arabino-heptulosonate-7-phosphate: C7H10O10P + phosphate: HO4P  (CCO-CYTOSOL)

14. 5-O-(1-Carboxyvinyl)-3-phosphoshikimate phosphate-lyase
   5-enolpyruvyl-shikimate-3-phosphate: C10H9O10P ⇌ phosphate: HO4P + chorismate: C10H8O6  (CCO-CYTOSOL)

15. chorismate pyruvate-lyase (4-hydroxybenzoate-forming)
   chorismate: C10H8O6 → 4-hydroxybenzoate: C7H5O3 + pyruvate: C3H3O3  (CCO-CYTOSOL)

16. Isochorismate pyruvate-hydrolase
   H2O: H2O + isochorismate: C10H8O6 ⇌ pyruvate: C3H3O3 + 2,3-dihydroxy-2,3-dihydrobenzoate: C7H7O4  (CCO-CYTOSOL)

17. 2,3-dihydro-2,3-dihydroxybenzoate:NAD+ oxidoreductase
   2,3-dihydroxy-2,3-dihydrobenzoate: C7H7O4 + NAD+: C21H26N7O14P2 → 2,3-dihydroxybenzoate: C7H5O4 + NADH: C21H27N7O14P2 + H+: H  (CCO-CYTOSOL)

18. ATP:2,3-dihydroxybenzoate adenylyltransferase
   H+: H + 2,3-dihydroxybenzoate: C7H5O4 + ATP: C10H12N5O13P3 → 2,3-dihydroxybenzoyl-AMP: C17H17N5O10P + diphosphate: HO7P2  (CCO-CYTOSOL)

19. Geranyl-diphosphate:isopentenyl-diphosphate geranyltrans-transferase
   geranyl diphosphate: C10H17O7P2 + isopentenyl diphosphate: C5H9O7P2 ⇌ (2E,6E)-farnesyl diphosphate: C15H25O7P2 + diphosphate: HO7P2  (CCO-CYTOSOL)

20. Octaprenyl pyrophosphate synthase
   (2E,6E)-farnesyl diphosphate: C15H25O7P2 + 5 isopentenyl diphosphate: C5H9O7P2 → all-trans-octaprenyl diphosphate: C40H65O7P2 + 5 diphosphate: HO7P2  (CCO-CYTOSOL)

21. Dimethylallyl-diphosphate:isopentenyl-diphosphate
   dimethylallyl diphosphate: C5H9O7P2 + isopentenyl diphosphate: C5H9O7P2 ⇌ geranyl diphosphate: C10H17O7P2 + diphosphate: HO7P2  (CCO-CYTOSOL)

22. 1-(2-Carboxyphenylamino)-1-deoxy-D-ribulose-5-phosphate
   H+: H + 1-(o-carboxyphenylamino)-1+-deoxyribulose-5+-phosphate: C12H13NO9P → (1S,2R)-1-C-(indol-3-yl)glycerol 3-phosphate: C11H12NO6P + CO2: CO2 + H2O: H2O  (CCO-CYTOSOL)

23. (1S,2R)-1-C-(indol-3-yl)glycerol 3-phosphate
   (1S,2R)-1-C-(indol-3-yl)glycerol 3-phosphate: C11H12NO6P ⇌ indole: C8H7N + D-glyceraldehyde-3-phosphate: C3H5O6P  (CCO-CYTOSOL)

24. L-Serine hydro-lyase (adding indoleglycerol-phosphate)
   L-serine: C3H7NO3 + indole: C8H7N → L-tryptophan: C11H12N2O2 + H2O: H2O  (CCO-CYTOSOL)

25. rxn05023
   1,4-dihydroxy-2-naphthoyl-CoA: C32H38N7O19P3S + H2O: H2O → H+: H + 1,4-dihydroxy-2-naphthoate: C11H7O4 + coenzyme A: C21H32N7O16P3S  (CCO-CYTOSOL)

26. ENTDB-RXN
   apo-EntB multimer: + an apo aryl-carrier protein: + coenzyme A: C21H32N7O16P3S ⇌ EntB isochorismatase/aryl-carrier protein: + adenosine 3+,5+-bisphosphate: C10H11N5O10P2 + a holo aryl-carrier protein:  (CCO-CYTOSOL)

27. O-Succinylbenzoate:CoA ligase (AMP-forming)
   o-succinylbenzoate: C11H8O5 + coenzyme A: C21H32N7O16P3S + ATP: C10H12N5O13P3 → 4-(2+-carboxyphenyl)-4-oxobutyryl-CoA: C32H39N7O20P3S + AMP: C10H12N5O7P + diphosphate: HO7P2  (CCO-CYTOSOL)

28. rxn05024
   H+: H + 4-(2+-carboxyphenyl)-4-oxobutyryl-CoA: C32H39N7O20P3S → 1,4-dihydroxy-2-naphthoyl-CoA: C32H38N7O19P3S + H2O: H2O  (CCO-CYTOSOL)

29. GTP 7,8-8,9-dihydrolase
   GTP: C10H12N5O14P3 + H2O: H2O → H+: H + formate: CHO2 + 7,8-dihydroneopterin triphosphate: C9H12N5O13P3  (CCO-CYTOSOL)

30. Dihydroneopterin triphosphate pyrophosphatase
   7,8-dihydroneopterin triphosphate: C9H12N5O13P3 + H2O: H2O → H+: H + 7,8-dihydroneopterin 3+-phosphate: C9H12N5O7P + diphosphate: HO7P2  (CCO-CYTOSOL)

31. Dihydroneopterin monophosphate dephosphorylase
   7,8-dihydroneopterin 3+-phosphate: C9H12N5O7P + H2O: H2O → 7,8-dihydro-D-neopterin: C9H13N5O4 + phosphate: HO4P  (CCO-CYTOSOL)

32. 2-Amino-4-hydroxy-6-(D-erythro-1,2,3-trihydroxypropyl)-7,8-
   7,8-dihydro-D-neopterin: C9H13N5O4 → glycolaldehyde: C2H4O2 + 6-hydroxymethyl-7,8-dihydropterin: C7H9N5O2  (CCO-CYTOSOL)

33. ATP:2-amino-4-hydroxy-6-hydroxymethyl-7,8-dihydropteridine
   6-hydroxymethyl-7,8-dihydropterin: C7H9N5O2 + ATP: C10H12N5O13P3 → H+: H + 6-hydroxymethyl-dihydropterin diphosphate: C7H8N5O8P2 + AMP: C10H12N5O7P  (CCO-CYTOSOL)

34. 2-Amino-4-hydroxy-6-hydroxymethyl-7,8-dihydropteridine-
   4-aminobenzoate: C7H6NO2 + 6-hydroxymethyl-dihydropterin diphosphate: C7H8N5O8P2 → 7,8-dihydropteroate: C14H13N6O3 + diphosphate: HO7P2  (CCO-CYTOSOL)

35. 4-amino-4-deoxychorismate pyruvate-lyase
   4-amino-4-deoxychorismate: C10H10NO5 ⇌ H+: H + 4-aminobenzoate: C7H6NO2 + pyruvate: C3H3O3  (CCO-CYTOSOL)

36. Chorismate hydroxymutase
   chorismate: C10H8O6 ⇌ isochorismate: C10H8O6  (CCO-CYTOSOL)

37. Chorismate pyruvatemutase
   chorismate: C10H8O6 ⇌ prephenate: C10H8O6  (CCO-CYTOSOL)

38. Prephenate:NAD+ oxidoreductase(decarboxylating)
   prephenate: C10H8O6 + NAD+: C21H26N7O14P2 → 4-hydroxyphenylpyruvate: C9H7O4 + CO2: CO2 + NADH: C21H27N7O14P2  (CCO-CYTOSOL)

39. S-adenosylmethione:2-demthylmenaquinole methyltransferase (menaquinone 8)
   demethylmenaquinol-8: C50H72O2 + S-adenosyl-L-methionine: C15H23N6O5S → menaquinol-8: C51H74O2 + H+: H + S-adenosyl-L-homocysteine: C14H20N6O5S  (CCO-CYTOSOL)

40. 2-octaprenyl-3-methyl-6-methoxy-1,4-benzoquinol hydroxylase
   6-methoxy-3-methyl-2-all-trans-octaprenyl-1,4-benzoquinol: C48H74O3 + oxygen: O2 + a reduced electron acceptor: → 3-demethylubiquinol-8: C48H74O4 + H2O: H2O + an oxidized electron acceptor:  (CCO-CYTOSOL)

41. 3-Dimethylubiquinonol 3-methyltransferase
   3-demethylubiquinol-8: C48H74O4 + S-adenosyl-L-methionine: C15H23N6O5S → H+: H + ubiquinol-8: C49H76O4 + S-adenosyl-L-homocysteine: C14H20N6O5S  (CCO-CYTOSOL)

42. L-Phenylalanine:2-oxoglutarate aminotransferase
   L-phenylalanine: C9H11NO2 + 2-oxoglutarate: C5H4O5 → keto-phenylpyruvate: C9H7O3 + L-glutamate: C5H8NO4  (CCO-CYTOSOL)

43. 2-succinyl-6-hydroxy-2,4-cyclohexadiene-1-carboxylate synthase
   2-succinyl-5-enolpyruvyl-6-hydroxy-3-cyclohexene-1-carboxylate: C14H13O9 → (1R,6R)-6-hydroxy-2-succinylcyclohexa-2,4-diene-1-carboxylate: C11H10O6 + pyruvate: C3H3O3  (CCO-CYTOSOL)

44. O-succinylbenzoate-CoA synthase
   (1R,6R)-6-hydroxy-2-succinylcyclohexa-2,4-diene-1-carboxylate: C11H10O6 → o-succinylbenzoate: C11H8O5 + H2O: H2O  (CCO-CYTOSOL)

45. N-(5-Phospho-beta-D-ribosyl)anthranilate ketol-isomerase
   N-(5+-phosphoribosyl)-anthranilate: C12H13NO9P → 1-(o-carboxyphenylamino)-1+-deoxyribulose-5+-phosphate: C12H13NO9P  (CCO-CYTOSOL)

46. Isopentenyl-diphosphate delta3-delta2-isomerase
   isopentenyl diphosphate: C5H9O7P2 ⇌ dimethylallyl diphosphate: C5H9O7P2  (CCO-CYTOSOL)

Subsystem: superpathway of chorismate metabolism